Path2Models BMID000000141013: Reactions with no subsystem (part 2 of 6)
Organism: Yersinia pestis bv. Antiqua (strain Antiqua)
857 reactions and 624 genes.

reaction | equation | compartment | EC | gene rule | PMID
MNXR6175_i | H2O + uridine <=> uracil + aldehydo-D-ribose | intracellular | 3.2.2.3 | - | -
MNXR24137_i | uracil + an AP(apurinic or apyrimidinic) site created by glycosylic bond cleavage <=> a DNA with uracil | intracellular | 3.2.2.27 | MetaCyc_GHZU_2491_MONOMER | -
MNXR24028_i | H2O + arsenite(1-) + an oxidized glutaredoxin <=> a reduced glutaredoxin + arsenate(2-) | intracellular | 1.20.4.1 | MetaCyc_GHZU_2315_MONOMER | -
MNXR20655_i | 2 glutathione + an oxidized glutaredoxin <=> glutathione disulfide(2-) + a reduced glutaredoxin | intracellular | 1.8.4.- | - | -
MNXR62674_i | 3 H(+) + selenous acid + AMP + glutathione disulfide(2-) <=> 2 H(+) + adenosine 5'-phosphoselenate + 2 glutathione | intracellular | 1.8.4.9 | - | -
MNXR59599_i: S-(2-Hydroxyacyl)glutathione hydrolase | H2O + S-(2-hydroxyacyl)glutathione <=> glutathione + 2-hydroxy carboxylate | intracellular | 3.1.2.6 | MetaCyc_GHZU_585_MONOMER | -
MNXR63158_i | glutathione + 4-hydroxynon-2-enal <=> 4-hydroxy-2-nonenal-glutathione conjugate | intracellular | 2.5.1.18 | MetaCyc_GHZU_1070_MONOMER or MetaCyc_GHZU_1761_MONOMER or MetaCyc_GHZU_3742_MONOMER | -
MNXR61974_i | H(+) + 2,4-dinitrophenyl-S-glutathione + Cl(-) <=> 1-chloro-2,4-dinitrobenzene + glutathione | intracellular | 2.5.1.18 | MetaCyc_GHZU_1070_MONOMER or MetaCyc_GHZU_1761_MONOMER or MetaCyc_GHZU_3742_MONOMER | -
MNXR20437_i | glutathione + RX <=> HX + a glutathione-toxin conjugate | intracellular | 2.5.1.18 | MetaCyc_GHZU_1070_MONOMER or MetaCyc_GHZU_1761_MONOMER or MetaCyc_GHZU_3742_MONOMER | -
MNXR62701_i | H(+) + NADPH + selenodiglutathione(2-) <=> H(+) + NADP(+) + glutathione + glutathioselenol(1-) | intracellular | - | - | -
MNXR62703_i | H(+) + NADPH + glutathioselenol(1-) <=> NADP(+) + glutathione + hydrogen selenide | intracellular | - | - | -
MNXR23659_i | hypoglycin A + glutathione <=> hypoglycin B + L-cysteinylglycine | intracellular | 2.3.2.2 | MetaCyc_GHZU_2752_MONOMER | -
MNXR23095_i | glutathione + intracellular S0 <=> S-sulfanylglutathionate(1-) | intracellular | - | - | -
MNXR37333_i | 2 H(+) + 2 S-sulfanylglutathionate(1-) <=> bisorganyltrisulfane + hydrogen sulfide | intracellular | - | - | -
MNXR37478_i | a DsrC protein with an intramolecular disulfide bond + hydrogen sulfide <=> [DsrC] persulfide | intracellular | - | - | -
MNXR21810_i | a DsrEFH complex + [DsrC] persulfide <=> [DsrEFH complex] persulfide + a DsrC sulfur carrier protein | intracellular | - | - | -
MNXR37480_i | a DsrEFH complex + a perthiol <=> [DsrEFH complex] persulfide + holo-[acyl-carrier protein] | intracellular | - | - | -
MNXR62885_i | diphosphate(3-) + AMP + a palmitoyl-[acp] <=> palmitate + ATP + holo-[acyl-carrier protein] | intracellular | 6.2.1.20 | MetaCyc_GHZU_497_MONOMER | -
MNXR63930_i | ATP + fatty acid anion + holo-[acyl-carrier protein] <=> diphosphate(3-) + AMP + a 2,3,4-saturated fatty acyl-[acp] | intracellular | 6.2.1.20 | MetaCyc_GHZU_497_MONOMER | -
MNXR36837_i | CO(2) + a 3-oxoacyl-[acp] + holo-[acyl-carrier protein] <=> a 2,3,4-saturated fatty acyl-[acp] + a malonyl-[acp] | intracellular | 2.3.1.41 | MetaCyc_GHZU_752_MONOMER or MetaCyc_GHZU_1407_MONOMER or MetaCyc_GHZU_1974_MONOMER or MetaCyc_GHZU_1978_MONOMER or MetaCyc_GHZU_2136_MONOMER | -
MNXR63931_i | a 1,2-diacylglycerol-3-phosphate + holo-[acyl-carrier protein] <=> 1-acyl-sn-glycerol 3-phosphate + a 2,3,4-saturated fatty acyl-[acp] | intracellular | 2.3.1.51 | MetaCyc_GHZU_3187_MONOMER | -
MNXR61131_i: acyl-ACP:1-acyl-sn-glycerol-3-phosphate 2-O-acyltransferase | a 1,2-diacylglycerol-3-phosphate + holo-[acyl-carrier protein] <=> 1-acyl-sn-glycerol 3-phosphate + acyl-[acyl-carrier protein] | intracellular | 2.3.1.51 | MetaCyc_GHZU_3187_MONOMER | -
MNXR61130_i: acyl-ACP:sn-glycerol-3-phosphate 1-O-acyltransferase | sn-glycerol 3-phosphate(2-) + acyl-[acyl-carrier protein] <=> 1-acyl-sn-glycerol 3-phosphate + holo-[acyl-carrier protein] | intracellular | 2.3.1.15 | MetaCyc_GHZU_1979_MONOMER or MetaCyc_GHZU_3212_MONOMER or MetaCyc_GHZU_4067_MONOMER | -
MNXR37883_i | CO(2) + a 3-oxo-dodecanoyl-[acp] + holo-[acyl-carrier protein] <=> a decanoyl-[acp] + a malonyl-[acp] | intracellular | 2.3.1.41 | MetaCyc_GHZU_1974_MONOMER or MetaCyc_GHZU_1978_MONOMER or MetaCyc_GHZU_2136_MONOMER | -
MNXR63795_i | H(+) + a decanoyl-[acp] + malonyl-CoA <=> CoA + CO(2) + a 3-oxo-dodecanoyl-[acp] | intracellular | 2.3.1.41 | MetaCyc_GHZU_782_MONOMER or MetaCyc_GHZU_1974_MONOMER or MetaCyc_GHZU_1978_MONOMER or MetaCyc_GHZU_2136_MONOMER | -
MNXR23874_i | H(+) + NADPH + a 3-oxo-dodecanoyl-[acp] <=> a (R)-3-hydroxydodecanoyl-[acp] + NADP(+) | intracellular | 1.1.1.100 | MetaCyc_GHZU_783_MONOMER | -
MNXR23875_i | H2O + a trans dodec-2-enoyl-[acp] <=> a (R)-3-hydroxydodecanoyl-[acp] | intracellular | 4.2.1.59 | - | -
MNXR35716_i: NADPH2:quinone oxidoreductase | a quinone + NADPH <=> NADP(+) + semiquinone | intracellular | 1.6.5.5 | MetaCyc_GHZU_4061_MONOMER | -
MNXR3069_i | D-threo-isocitrate(3-) + NADP(+) <=> CO(2) + 2-oxoglutarate + NADPH | intracellular | 1.1.1.42 | MetaCyc_GHZU_1933_MONOMER | -
MNXR33700_i: dTDP-4-amino-4,6-dideoxy-D-galactose:2-oxoglutarate aminotransferase | dTDP-4-amino-4,6-dideoxy-D-galactose + 2-oxoglutarate <=> dTDP-4-dehydro-6-deoxy-alpha-D-glucose + L-glutamate | intracellular | 2.6.1.-, 2.6.1.59 | MetaCyc_GHZU_174_MONOMER | -
MNXR62712_i | H(+) + 2-oxoglutarate + an aminated amine donor <=> L-glutamate + a deaminated amine donor | intracellular | 2.6.1.- | - | -
MNXR63637_i | H(+) + an aminated amine donor + vanillin <=> vanillylamine + a deaminated amine donor | intracellular | 2.6.1.- | MetaCyc_GHZU_1365_MONOMER or MetaCyc_GHZU_1546_MONOMER or MetaCyc_GHZU_2249_MONOMER or MetaCyc_GHZU_3238_MONOMER | -
MNXR61606_i | 2-oxoglutarate + aromatic amino acid <=> L-glutamate + an aromatic oxo-acid | intracellular | 2.6.1.57 | MetaCyc_GHZU_737_MONOMER or MetaCyc_GHZU_4058_MONOMER | -
MNXR37110_i | ATP + an N10-formyl-tetrahydrofolate + L-glutamate <=> ADP + an N10-formyl-tetrahydrofolate + phosphate | intracellular | 6.3.2.17 | MetaCyc_GHZU_2125_MONOMER | -
MNXR37935_i | a 5,10-methylene-tetrahydrofolate + ATP + L-glutamate <=> a 5,10-methylene-tetrahydrofolate + ADP + phosphate | intracellular | 6.3.2.17 | MetaCyc_GHZU_2125_MONOMER | -
MNXR37108_i | a tetrahydrofolate-glutamate + ATP + L-glutamate <=> a tetrahydrofolate-glutamate + ADP + phosphate | intracellular | 6.3.2.17 | MetaCyc_GHZU_2125_MONOMER | -
MNXR33709_i: L-Lysine:2-oxoglutarate 6-aminotransferase | 2-oxoglutarate + L-lysinium(1+) <=> allysine zwitterion + L-glutamate | intracellular | 2.6.1.36 | - | -
MNXR61480_i | CO(2) + 2 reduced ferredoxin + succinyl-CoA <=> CoA + 2 oxidized ferredoxin + 2-oxoglutarate | intracellular | 1.2.7.3 | - | -
MNXR3068_i | D-threo-isocitrate(3-) + NAD(+) <=> NADH(2-) + CO(2) + 2-oxoglutarate | intracellular | 1.1.1.286, 1.1.1.41 | MetaCyc_GHZU_1933_MONOMER | -
MNXR20389_i | glycine + a [glycine-cleavage complex H protein] N6-lipoyl-L-lysine <=> a [glycine-cleavage complex H protein] N6-aminomethyldihydrolipoyl-L-lysine + CO(2) | intracellular | 1.4.4.2 | MetaCyc_GHZU_382_MONOMER | -
MNXR63792_i | H(+) + a butyryl-[acp] + malonyl-CoA <=> CoA + CO(2) + a 3-oxo-hexanoyl-[acp] | intracellular | 2.3.1.41 | MetaCyc_GHZU_782_MONOMER or MetaCyc_GHZU_1974_MONOMER or MetaCyc_GHZU_1978_MONOMER or MetaCyc_GHZU_2136_MONOMER | -
MNXR37880_i | CO(2) + a 3-oxo-hexanoyl-[acp] + holo-[acyl-carrier protein] <=> a butyryl-[acp] + a malonyl-[acp] | intracellular | 2.3.1.41 | MetaCyc_GHZU_1974_MONOMER or MetaCyc_GHZU_1978_MONOMER or MetaCyc_GHZU_2136_MONOMER | -
MNXR23948_i | H(+) + NADH(2-) + a crotonyl-[acp] <=> a butyryl-[acp] + NAD(+) | intracellular | 1.3.1.9 | - | -
MNXR62129_i | H(+) + 5'-S-methyl-5'-thioadenosine + N-butyryl-L-homoserine lactone + holo-[acyl-carrier protein] <=> S-adenosyl-L-methionine + a butyryl-[acp] | intracellular | 2.3.1.184 | - | -
MNXR63990_i | 2 5'-deoxyadenosine + 2 L-methionine zwitterion + a [lipoyl-carrier protein] N6-lipoyl-L-lysine <=> 2 S-adenosyl-L-methionine + a [lipoyl-carrier protein] N6-octanoyl-L-lysine + 2 hydrogen sulfide | intracellular | 2.8.1.8 | MetaCyc_GHZU_2560_MONOMER | -
MNXR63877_i | ATP + octanoate + lipoylprotein <=> diphosphate(3-) + AMP + a [lipoyl-carrier protein] N6-octanoyl-L-lysine | intracellular | - | - | -
MNXR63989_i | an octanoyl-[acp] + lipoylprotein <=> a [lipoyl-carrier protein] N6-octanoyl-L-lysine + holo-[acyl-carrier protein] | intracellular | 2.3.1.181 | MetaCyc_GHZU_2559_MONOMER | -
MNXR64018_i | a cis-delta19-C38:1-[acp] + a malonyl-[acp] <=> a cis-delta21-3-oxo-C40:1-[acp] + CO(2) + holo-[acyl-carrier protein] | intracellular | 2.3.1.41 | MetaCyc_GHZU_1974_MONOMER or MetaCyc_GHZU_1978_MONOMER or MetaCyc_GHZU_2136_MONOMER | -
MNXR64043_i | H(+) + a cis-delta21-3-oxo-C40:1-[acp] + NADPH <=> a cis-delta21-3-hydroxyC40:1-[acp] + NADP(+) | intracellular | 1.1.1.100 | MetaCyc_GHZU_783_MONOMER | -
MNXR60400_i: NADPH:quinone oxidoreductase | H(+) + a quinone + NADPH <=> a quinol + NADP(+) | intracellular | 1.6.5.10, 1.6.5.2 | MetaCyc_GHZU_4061_MONOMER | -
MNXR3146_i | H(+) + (S)-2-hydroxy-2-ethyl-3-oxobutanoate + NADPH <=> (2R,3R)-2,3-dihydroxy-3-methylpentanoate + NADP(+) | intracellular | 1.1.1.86 | MetaCyc_GHZU_147_MONOMER | -
MNXR37828_i | 3 H(+) + NADP(+) + divinyl protochlorophyllide a <=> NADPH + 131-oxo-magnesium-protoporphyrin IX 13-monomethyl ester | intracellular | 1.14.13.- | - | -
MNXR37827_i | 3 H(+) + NADP(+) + 131-oxo-magnesium-protoporphyrin IX 13-monomethyl ester <=> NADPH + 131-hydroxy-magnesium-protoporphyrin IX 13-monomethyl ester | intracellular | 1.14.13.- | - | -
MNXR52397_i | H2O + NADPH + magnesium-protoporphyrin IX 13-monomethyl ester <=> 3 H(+) + NADP(+) + 131-hydroxy-magnesium-protoporphyrin IX 13-monomethyl ester | intracellular | 1.14.13.- | - | -
MNXR14636_i: primary_alcohol:NADP+ oxidoreductase | H(+) + aldehyde + NADPH <=> NADP(+) + a primary alcohol | intracellular | 1.1.1.2, 1.1.1.71 | MetaCyc_GHZU_831_MONOMER or MetaCyc_GHZU_1585_MONOMER or MetaCyc_GHZU_4050_MONOMER or MetaCyc_GHZU_4053_MONOMER | -
MNXR63926_i | thioredoxin + alkyl hydroperoxide <=> thioredoxin disulfide + H2O + a primary alcohol | intracellular | 1.11.1.15 | MetaCyc_GHZU_1739_MONOMER | -
MNXR59196_i: Glycerophosphodiester glycerophosphohydrolase | H2O + glycerol 1-phosphodiester <=> H(+) + sn-glycerol 3-phosphate(2-) + a primary alcohol | intracellular | 3.1.4.46 | MetaCyc_GHZU_214_MONOMER or MetaCyc_GHZU_251_MONOMER | -
MNXR37387_i | a primary alcohol + 2 an oxidized cytochrome c550 <=> aldehyde + 2 a reduced cytochrome c550 | intracellular | 1.1.2.8 | MetaCyc_GHZU_831_MONOMER or MetaCyc_GHZU_1585_MONOMER or MetaCyc_GHZU_4050_MONOMER or MetaCyc_GHZU_4053_MONOMER | -
MNXR14641_i: 2-oxo-acid carboxy-lyase (aldehyde-forming) | H(+) + a 2-oxocarboxylate <=> CO(2) + aldehyde | intracellular | 4.1.1.1 | MetaCyc_GHZU_857_MONOMER or MetaCyc_GHZU_1428_MONOMER | -
MNXR37389_i: alcohol:azurin oxidoreductase | a primary alcohol + an oxidized azurin <=> aldehyde + a reduced azurin | intracellular | 1.1.9.1 | MetaCyc_GHZU_831_MONOMER or MetaCyc_GHZU_1585_MONOMER or MetaCyc_GHZU_4050_MONOMER or MetaCyc_GHZU_4053_MONOMER | -
MNXR37386_i | 2 an oxidized cytochrome cL + a primary alcohol <=> 2 a reduced cytochrome cL + aldehyde | intracellular | 1.1.2.7 | MetaCyc_GHZU_831_MONOMER or MetaCyc_GHZU_1585_MONOMER or MetaCyc_GHZU_4050_MONOMER or MetaCyc_GHZU_4053_MONOMER | -
MNXR7114_i: aldehyde:NADP+ oxidoreductase | H2O + aldehyde + NADP(+) <=> 2 H(+) + NADPH + fatty acid anion | intracellular | 1.2.1.4, 1.2.1.5 | MetaCyc_GHZU_2583_MONOMER | -
MNXR35946_i: Monocarboxylic acid amide amidohydrolase | H2O + monocarboxylic acid amide <=> H(+) + NH4(+) + fatty acid anion | intracellular | 3.5.1.4 | MetaCyc_GHZU_2813_MONOMER | -
MNXR6741_i: Acyl phosphate phosphohydrolase | H(+) + fatty acid anion + phosphate <=> acyl monophosphate + H2O | intracellular | 3.6.1.7 | MetaCyc_GHZU_771_MONOMER | -
MNXR59173_i: Carboxylic-ester hydrolase | H(+) + fatty acid anion + a primary alcohol <=> carboxylic ester + H2O | intracellular | 3.1.1.1 | MetaCyc_GHZU_830_MONOMER | -
MNXR37222_i | 4 H(+) + H2O + 4 porphobilinogen(1-) <=> 4 H(+) + 4 NH4(+) + hydroxymethylbilane | intracellular | 2.5.1.61 | MetaCyc_GHZU_191_MONOMER | -
MNXR32575_i | H2O + uroporphyrinogen III(8-) <=> hydroxymethylbilane | intracellular | 4.2.1.75 | MetaCyc_GHZU_190_MONOMER | -
MNXR1067_i: R07641 | 2 H(+) + carbamoyl phosphate(2-) + 2 ADP + phosphate <=> NH4(+) + 2 ATP + bicarbonate | intracellular | 6.3.4.16, 6.3.5.5 | MetaCyc_GHZU_4169_MONOMER or MetaCyc_GHZU_4170_MONOMER | -
MNXR6776_i | oxaloacetate + phosphate <=> bicarbonate + phosphoenolpyruvate | intracellular | 4.1.1.31 | MetaCyc_GHZU_103_MONOMER | -
MNXR62331_i | H(+) + NADH(2-) + bicarbonate + propanoyl-CoA <=> CoA + H2O + NAD(+) + (S)-methylmalonate semialdehyde | intracellular | 1.2.1.27 | MetaCyc_GHZU_2583_MONOMER | -
RXN-14056 | (R)-methylmalonate-semialdehyde <=> (S)-methylmalonate semialdehyde | intracellular | - | - | -
MNXR8926_i: Secondary_alcohol:NAD+ oxidoreductase | H(+) + NADH(2-) + ketone <=> a secondary alcohol + NAD(+) | intracellular | 1.1.1.1, 1.1.1.- | MetaCyc_GHZU_831_MONOMER or MetaCyc_GHZU_1585_MONOMER or MetaCyc_GHZU_4050_MONOMER or MetaCyc_GHZU_4053_MONOMER | -
MNXR21100_i | H(+) + NADH(2-) + 3-methoxy-4-hydroxyphenylglycolaldehyde <=> 3-methoxy-4-hydroxyphenylglycol + NAD(+) | intracellular | 1.1.1.1 | MetaCyc_GHZU_831_MONOMER or MetaCyc_GHZU_1585_MONOMER or MetaCyc_GHZU_4050_MONOMER or MetaCyc_GHZU_4053_MONOMER | -
MNXR56309_i: NADH:acceptor oxidoreductase | H(+) + NADH(2-) + an oxidized electron acceptor <=> AH2 + NAD(+) | intracellular | 1.6.99.3, 1.6.99.5 | MetaCyc_GHZU_2087_MONOMER or MetaCyc_GHZU_2093_MONOMER or MetaCyc_GHZU_2095_MONOMER or MetaCyc_GHZU_1955_MONOMER or MetaCyc_GHZU_2245_MONOMER | -
MNXR56711_i: AMP,sulfite:acceptor oxidoreductase (adenosine-5'-phosphosulfate-forming) | 2 H(+) + AMP + HSO(3)(-) + an oxidized electron acceptor <=> AH2 + adenosine 5'-phosphosulfate | intracellular | 1.8.99.2 | - | -
MNXR62003_i | AH2 + 3'-ketolactose <=> an oxidized electron acceptor + alpha-lactose | intracellular | 1.1.99.13 | - | -
MNXR57340_i: formate:acceptor oxidoreductase | H(+) + formate + an oxidized electron acceptor <=> CO(2) + AH2 | intracellular | 1.1.99.33 | MetaCyc_GHZU_3096_MONOMER or MetaCyc_GHZU_3097_MONOMER or MetaCyc_GHZU_4032_MONOMER | -
MNXR62777_i | H(+) + AH2 + N-methylmyosmine <=> (S)-nicotine + an oxidized electron acceptor | intracellular | 1.3.99.- | - | -
MNXR62780_i | H2O + an oxidized electron acceptor + 4-oxo-4-(pyridin-3-yl)butanoate <=> AH2 + 4-(6-hydroxypyridin-3-yl)-4-oxobutanoate | intracellular | - | - | -
MNXR56597_i: (R)-2-hydroxy-acid:acceptor 2-oxidoreductase | pyruvate + AH2 <=> (R)-lactate + an oxidized electron acceptor | intracellular | 1.1.99.6 | MetaCyc_GHZU_1043_MONOMER or MetaCyc_GHZU_2078_MONOMER or MetaCyc_GHZU_3074_MONOMER | -
MNXR60369_i: D-amino-acid:(acceptor) oxidoreductase (deaminating) | H2O + a D-amino acid + an oxidized electron acceptor <=> H(+) + NH4(+) + AH2 + a 2-oxocarboxylate | intracellular | 1.4.99.1 | MetaCyc_GHZU_1553_MONOMER | -
MNXR62055_i | H2O + 3-demethylubiquinol-8 + an oxidized electron acceptor <=> 5-methoxy-2-methyl-3-octaprenylhydroquinone + AH2 + dioxygen | intracellular | 1.14.-.- | MetaCyc_GHZU_2535_MONOMER | -
MNXR63289_i | H(+) + 2-acetyllactate + an oxidized electron acceptor <=> CO(2) + butane-2,3-dione + AH2 | intracellular | - | - | -
MNXR56715_i: ammonia:acceptor oxidoreductase | AH2 + hydroxylamine <=> NH4(+) + H2O + an oxidized electron acceptor | intracellular | 1.7.99.1 | MetaCyc_GHZU_682_MONOMER | -
MNXR61471_i | 7 H(+) + nitrite + 6 a reduced c-type cytochrome <=> NH4(+) + 2 H2O + 6 ferricytochrome c | intracellular | 1.7.2.2 | MetaCyc_GHZU_3378_MONOMER | -
MNXR62051_i | H2O + nitric oxide + ferricytochrome c <=> 2 H(+) + nitrite + a reduced c-type cytochrome | intracellular | 1.7.2.1 | MetaCyc_GHZU_3378_MONOMER | -
MNXR61915_i | 2 H2O + 2 ferricytochrome c <=> 2 a reduced c-type cytochrome + hydrogen peroxide | intracellular | 1.11.1.5 | MetaCyc_GHZU_2867_MONOMER | -
MNXR63083_i | 3 H(+) + a reduced c-type cytochrome + nitric oxide <=> ferricytochrome c + hydroxylamine | intracellular | 1.7.2.- | - | -
MNXR61914_i | 2 H2O + 4 ferricytochrome c <=> 4 a reduced c-type cytochrome + dioxygen | intracellular | 1.9.3.1 | MetaCyc_GHZU_2720_MONOMER | -
MNXR61449_i | 2 a reduced c-type cytochrome + L-glutamine residue <=> an ubiquinol + 2 ferricytochrome c | intracellular | 1.10.2.2 | - | -
MNXR63912_i | H(+) + NADH(2-) + L-glutamine residue <=> an ubiquinol + NAD(+) | intracellular | 1.6.5.3, 1.6.5.9 | MetaCyc_GHZU_1955_MONOMER | -
MNXR63906_i | 4 H(+) + 2 H2O + 2 L-glutamine residue <=> 4 H(+) + 2 an ubiquinol + dioxygen | intracellular | 1.10.3.- | MetaCyc_GHZU_625_MONOMER or MetaCyc_GHZU_626_MONOMER | -
MNXR62587_i | 5 H(+) + 2 H2O + 2 L-glutamine residue <=> 5 H(+) + 2 an ubiquinol + dioxygen | intracellular | 1.10.3.10, 1.10.3.11 | MetaCyc_GHZU_625_MONOMER or MetaCyc_GHZU_626_MONOMER | -
MNXR63548_i | H(+) + H2O + (3,4-dihydroxyphenyl)acetate + FAD <=> H(+) + FADH2 + dioxygen + 4-hydroxyphenylacetate | intracellular | 1.14.14.9 | MetaCyc_GHZU_1181_MONOMER | -
MNXR4893_i: superoxide:superoxide oxidoreductase | 2 H(+) + 2 superoxide <=> hydrogen peroxide + dioxygen | intracellular | 1.15.1.1 | MetaCyc_GHZU_1779_MONOMER or MetaCyc_GHZU_2939_MONOMER or MetaCyc_GHZU_3092_MONOMER | -
MNXR61355_i: pesudooxynicotine oxidase | H2O + dioxygen + pseudooxynicotine <=> 4-oxo-4-(pyridin-3-yl)butanal + hydrogen peroxide + methylammonium | intracellular | 1.4.3.24 | - | -
MNXR61357_i: 3-succinoylsemialdehyde-pyridine dehydrogenase | 2 H(+) + NADPH + 4-oxo-4-(pyridin-3-yl)butanoate <=> 4-oxo-4-(pyridin-3-yl)butanal + H2O + NADP(+) | intracellular | 1.2.1.83 | - | -
MNXR7181_i: D-Gluconate:NADP+ 5-oxidoreductase | H(+) + NADPH + 5-dehydro-D-gluconate <=> D-gluconate + NADP(+) | intracellular | 1.1.1.69 | MetaCyc_GHZU_2081_MONOMER | -
MNXR24214_i | H2O + 6-phosphonatooxy-D-gluconate <=> D-gluconate + phosphate | intracellular | 3.1.3.- | MetaCyc_GHZU_4249_MONOMER | -
MNXR27149_i | H(+) + 3-keto-beta-D-galactose + NADPH <=> beta-D-galactose + NADP(+) | intracellular | 1.1.1.- | - | -
MNXR22116_i | H2O + XXLG xyloglucan oligosaccharide <=> beta-D-galactose + XXXG xyloglucan oligosaccharide | intracellular | 3.2.1.23 | MetaCyc_GHZU_439_MONOMER or MetaCyc_GHZU_1918_MONOMER | -
MNXR61701_i | H2O + a beta-D-galactoside <=> beta-D-galactose + a non galactosylated galactose acceptor | intracellular | 3.2.1.23 | MetaCyc_GHZU_439_MONOMER or MetaCyc_GHZU_1918_MONOMER | -
MNXR61892_i | H2O + alpha-lactose <=> beta-D-glucose + beta-D-galactose | intracellular | 3.2.1.108, 3.2.1.23 | MetaCyc_GHZU_439_MONOMER or MetaCyc_GHZU_1918_MONOMER | -
MNXR39730_i | beta-D-glucose + alpha-maltotetraose <=> alpha-maltotriose + beta-maltose | intracellular | 2.4.1.25 | MetaCyc_GHZU_3413_MONOMER | -
MNXR62566_i | linear maltodextrin + alpha-D-glucose <=> linear maltodextrin + beta-maltose | intracellular | 2.4.1.25 | MetaCyc_GHZU_3413_MONOMER | -
MNXR63227_i | H2O + glycogen <=> linear maltodextrin | intracellular | 3.2.1.68 | MetaCyc_GHZU_3861_MONOMER | -
MNXR61837_i | linear maltodextrin <=> a maltooligosyl-trehalose | intracellular | 5.4.99.15 | - | -
MNXR61690_i | alpha,alpha-trehalose + linear maltodextrin <=> a maltooligosyl-trehalose | intracellular | 3.2.1.141 | MetaCyc_GHZU_3073_MONOMER | -
MNXR62565_i | starch + H2O <=> D-glucopyranose + linear maltodextrin + beta-maltose | intracellular | 3.2.1.- | MetaCyc_GHZU_3073_MONOMER | -
MNXR59286_i: 1,4-alpha-D-Glucan:orthophosphate alpha-D-glucosyltransferase | linear maltodextrin + phosphate <=> linear maltodextrin + alpha-D-glucose 1-phosphate(2-) | intracellular | 2.4.1.1 | MetaCyc_GHZU_3414_MONOMER or MetaCyc_GHZU_3858_MONOMER | -
MNXR33042_i: D-Glucose-1-phosphate phosphohydrolase | H2O + alpha-D-glucose 1-phosphate(2-) <=> D-glucopyranose + phosphate | intracellular | 3.1.3.10 | - | -
MNXR62592_i | alpha-maltotriose + glucan <=> D-glucopyranose + glucan | intracellular | 2.4.1.25 | MetaCyc_GHZU_3413_MONOMER | -
MNXR61962_i | D-glucopyranose <=> keto-D-fructose | intracellular | 5.3.1.5 | MetaCyc_GHZU_4224_MONOMER | -
MNXR61950_i | H2O + a [protein]-L-histidine + D-fructofuranose 1-phosphate(2-) <=> keto-D-fructose + 3'-phospho-L-histidine | intracellular | 2.7.1.69 | MetaCyc_GHZU_1967_MONOMER or MetaCyc_GHZU_2239_MONOMER | -
MNXR24215_i | H2O + D-fructofuranose 1-phosphate(2-) <=> keto-D-fructose + phosphate | intracellular | 3.1.3.- | MetaCyc_GHZU_2907_MONOMER | -
MNXR37417_i | H(+) + ADP + beta-D-fructofuranose 6-phosphate(2-) <=> keto-D-fructose + ATP | intracellular | 2.7.1.4 | MetaCyc_GHZU_2765_MONOMER | -
MNXR62005_i | 3'-phospho-L-histidine + alpha-lactose <=> lactose 6-phosphate + a [protein]-L-histidine | intracellular | 2.7.1.69 | MetaCyc_GHZU_1967_MONOMER or MetaCyc_GHZU_2239_MONOMER | -
MNXR61610_i | sucrose + 3'-phospho-L-histidine <=> a [protein]-L-histidine + sugar phosphate | intracellular | 2.7.1.69 | MetaCyc_GHZU_1967_MONOMER or MetaCyc_GHZU_2239_MONOMER | -
MNXR61613_i | pyruvate + 3'-phospho-L-histidine <=> a [protein]-L-histidine + phosphoenolpyruvate | intracellular | 2.7.3.9 | MetaCyc_GHZU_3972_MONOMER or MetaCyc_GHZU_2238_MONOMER | -
MNXR19579_i | H(+) + a protein N-phospho-L-histidine + ADP <=> ATP + a [protein]-L-histidine | intracellular | 2.7.13.3 | MetaCyc_GHZU_1905_MONOMER or MetaCyc_GHZU_2758_MONOMER or MetaCyc_GHZU_2946_MONOMER or MetaCyc_GHZU_3594_MONOMER | -
MNXR59188_i: Sugar-phosphate phosphohydrolase | H2O + sugar phosphate <=> sucrose + phosphate | intracellular | 3.1.3.23 | MetaCyc_GHZU_212_MONOMER or MetaCyc_GHZU_4235_MONOMER | -
MNXR6513_i | H2O + raffinose <=> sucrose + alpha-D-galactose | intracellular | 3.2.1.-, 3.2.1.22 | MetaCyc_GHZU_913_MONOMER | -
MNXR21524_i | stachyose + H2O <=> alpha-D-galactose + raffinose | intracellular | 3.2.1.22 | MetaCyc_GHZU_913_MONOMER | -
MNXR20123_i | H2O + beta-melibiose <=> beta-D-glucose + alpha-D-galactose | intracellular | 3.2.1.22 | MetaCyc_GHZU_913_MONOMER | -
MNXR61839_i | H2O + 6-phosphonato-beta-D-glucosyl-(1->4)-D-glucose(2-) <=> beta-D-glucose + beta-D-glucose 6-phosphate(2-) | intracellular | 3.2.1.86 | MetaCyc_GHZU_1007_MONOMER | -
MNXR59713_i: 3-Ketolactose galactohydrolase | H2O + 3'-ketolactose <=> beta-D-glucose + 3-keto-beta-D-galactose | intracellular | 3.2.1.23 | MetaCyc_GHZU_439_MONOMER or MetaCyc_GHZU_1918_MONOMER | -
MNXR19762_i | beta-D-glucose + a debranched limit dextrin <=> a limit dextrin with short branches + H2O | intracellular | 3.2.1.33 | - | -
MNXR63669_i | limit dextrin <=> a limit dextrin with short branches | intracellular | 2.4.1.25 | MetaCyc_GHZU_3413_MONOMER | -
MNXR19791_i | beta-D-glucose + a 1,4-β-D-glucan <=> a 1,4-β-D-glucan | intracellular | 3.2.1.74 | MetaCyc_GHZU_2607_MONOMER | -
MNXR63104_i | H2O + neolinustatin <=> beta-D-glucose + lotaustralin | intracellular | 3.2.1.21 | MetaCyc_GHZU_2607_MONOMER | -
MNXR24841_i | H2O + alpha,alpha-trehalose 6-phosphate(2-) <=> beta-D-glucose + beta-D-glucose 6-phosphate(2-) | intracellular | 3.2.1.93 | MetaCyc_GHZU_3799_MONOMER | -
MNXR23025_i | H2O + cis-beta-D-glucosyl-2-hydroxycinnamate <=> beta-D-glucose + cis-2-coumarate | intracellular | 3.2.1.21 | MetaCyc_GHZU_2607_MONOMER | -
MNXR10073_i: cellobiose glucohydrolase | 2 beta-D-glucose <=> beta-cellobiose + H2O | intracellular | 3.2.1.108, 3.2.1.21, 3.2.1.74 | MetaCyc_GHZU_2607_MONOMER | -
MNXR63102_i | H2O + (R)-4-hydroxymandelonitrile beta-D-glucoside <=> beta-D-glucose + hydrogen cyanide + 4-hydroxybenzaldehyde | intracellular | 3.2.1.21 | MetaCyc_GHZU_2607_MONOMER | -
MNXR63103_i | H2O + linustatin <=> beta-D-glucose + linamarin | intracellular | 3.2.1.21 | MetaCyc_GHZU_2607_MONOMER | -
MNXR49061_i | beta-D-glucose + a non glucosylated glucose acceptor <=> beta-D-glucoside + H2O | intracellular | 3.2.1.21 | MetaCyc_GHZU_2607_MONOMER | -
MNXR3449_i: 3-mercaptopyruvate:cyanide sulfurtransferase | H(+) + pyruvate + isothiocyanic acid <=> H(+) + 3-mercaptopyruvate + hydrogen cyanide | intracellular | 2.8.1.2 | MetaCyc_GHZU_941_MONOMER | -
MNXR19759_i | beta-D-fructofuranose + beta-D-glucose 6-phosphate(2-) <=> sucrose 6(F)-phosphate(2-) + H2O | intracellular | 3.2.1.26 | MetaCyc_GHZU_1710_MONOMER | -
MNXR63976_i | H2O + methyl β-D-glucoside 6-phosphate <=> methanol + beta-D-glucose 6-phosphate(2-) | intracellular | 3.2.1.86 | MetaCyc_GHZU_1007_MONOMER | -
MNXR4427_i: methanol:hydrogen-peroxide oxidoreductase | 2 H2O + formaldehyde <=> methanol + hydrogen peroxide | intracellular | 1.11.1.21, 1.11.1.6, 1.11.1.7 | YPA_0921 or YPA_2825 | -
MNXR22497_i | methanol + a homogalacturonan <=> methylesterified 1,4-α-D-galacturonosyl + H2O | intracellular | 3.1.1.11 | MetaCyc_GHZU_3953_MONOMER | -
MNXR37225_i | H2O + a pectin <=> methanol + a pectate | intracellular | 3.1.1.11 | MetaCyc_GHZU_3953_MONOMER | -
MNXR15029_i | a pectate <=> a pectate + 4-(4-deoxy-alpha-D-gluc-4-enuronosyl)-D-galacturonate | intracellular | 4.2.2.9 | MetaCyc_GHZU_1845_MONOMER or MetaCyc_GHZU_1848_MONOMER | -
MNXR20019_i | a pectate <=> a pectate + a pectate oligosaccharide with 4-(4-deoxy-α-D-galact-4-enuronosyl)-D-galacturonate end | intracellular | 4.2.2.2 | MetaCyc_GHZU_3913_MONOMER | -
MNXR24752_i | H(+) + methanol + salicylate <=> methyl salicylate + H2O | intracellular | 3.1.1.1 | MetaCyc_GHZU_830_MONOMER | -
MNXR62209_i | H2O + methyl (-)-jasmonate <=> H(+) + methanol + jasmonate | intracellular | 3.1.1.1 | MetaCyc_GHZU_830_MONOMER | -
MNXR21002_i | H(+) + methanol + indole-3-acetate <=> methyl indole-3-acetate + H2O | intracellular | 3.1.1.1 | MetaCyc_GHZU_830_MONOMER | -
MNXR62547_i | A + alpha-D-galactose <=> H2O + alpha-D-galactoside | intracellular | 3.2.1.22 | MetaCyc_GHZU_913_MONOMER | -
MNXR20373_i | H(+) + alpha-D-galactose 1-phosphate(2-) + ADP <=> ATP + alpha-D-galactose | intracellular | 2.7.1.6 | MetaCyc_GHZU_1084_MONOMER | -
MNXR8754_i | beta-D-galactose <=> alpha-D-galactose | intracellular | 5.1.3.3, 5.1.3.- | MetaCyc_GHZU_1082_MONOMER | -
MNXR61973_i | limit dextrin + alpha-D-glucose 1-phosphate(2-) <=> glycogen + phosphate | intracellular | 2.4.1.1 | MetaCyc_GHZU_3414_MONOMER or MetaCyc_GHZU_3858_MONOMER | -
MNXR61970_i | alpha-D-glucose <=> glycogen | intracellular | 2.4.1.18 | MetaCyc_GHZU_3862_MONOMER | -
MNXR22897_i | glycogen <=> a glucosylated glycogenin | intracellular | 2.4.1.18 | - | -
MNXR37145_i | alpha-maltotetraose + alpha-D-glucose 1-phosphate(2-) <=> glycogen + phosphate | intracellular | 2.4.1.1 | MetaCyc_GHZU_3414_MONOMER or MetaCyc_GHZU_3858_MONOMER | -